One subsystem of Path2Models BMID000000141813, a genome-scale metabolic model of Lysinibacillus sphaericus (strain C3-41): 24 reactions and 36 genes.
The model assigns no subsystems; reactions are grouped by the KEGG pathway of their KEGG reaction, so a group may be only a fragment of its pathway. Arrows are two-way because the pipeline did not curate directions.

1. pyruvate:pyruvate acetaldehydetransferase (decarboxylating), EC 2.2.1.6, 4.1.3.18
   H(+) + 2 pyruvate ⇌ CO(2) + 2-acetyllactate  (intracellular)
   Genes: Bsph_3388 or Bsph_3389 or Bsph_4726 or MetaCyc_GJEL_3373_MONOMER or MetaCyc_GJEL_3374_MONOMER or MetaCyc_GJEL_4725_MONOMER

2. 2,3-Dihydroxy-3-methylbutanoate:NADP+ oxidoreductase (isomerizing), EC 1.1.1.86
   H(+) + 2-acetyllactate + NADPH ⇌ NADP(+) + 2,3-dihydroxy-3-methylbutanoate  (intracellular)
   Genes: Bsph_3387 or MetaCyc_GJEL_3372_MONOMER

3. 2,3-Dihydroxy-3-methylbutanoate hydro-lyase, EC 4.2.1.9
   2,3-dihydroxy-3-methylbutanoate ⇌ H2O + 3-methyl-2-oxobutanoate  (intracellular)
   Genes: Bsph_3390 or MetaCyc_GJEL_3375_MONOMER

4. 5,10-Methylenetetrahydrofolate:3-methyl-2-oxobutanoate hydroxymethyltransferase, EC 2.1.2.11
   (6R)-5,10-methylenetetrahydrofolate + H2O + 3-methyl-2-oxobutanoate ⇌ (6S)-5,6,7,8-tetrahydrofolate + 2-dehydropantoate  (intracellular)
   Genes: Bsph_1987 or MetaCyc_GJEL_2022_MONOMER

5. (R)-Pantoate:NADP+ 2-oxidoreductase, EC 1.1.1.169
   H(+) + NADPH + 2-dehydropantoate ⇌ NADP(+) + (R)-pantoate  (intracellular)
   Genes: Bsph_1422 or MetaCyc_GJEL_1467_MONOMER

6. 5,6-Dihydrouracil:NADP+ oxidoreductase, EC 1.3.1.1, 1.3.1.2
   H(+) + uracil + NADPH ⇌ NADP(+) + 5,6-dihydrouracil  (intracellular)
   Genes: MetaCyc_GJEL_2043_MONOMER

7. 5,6-Dihydrouracil amidohydrolase, EC 3.5.2.2
   H2O + 5,6-dihydrouracil ⇌ H(+) + N-carbamoyl-beta-alaninate  (intracellular)
   Genes: Bsph_2008 or MetaCyc_GJEL_2041_MONOMER

8. N-Carbamoyl-beta-alanine amidohydrolase, EC 3.5.1.6
   2 H(+) + H2O + N-carbamoyl-beta-alaninate ⇌ CO(2) + beta-alanine zwitterion + NH4(+)  (intracellular)

9. (R)-Pantoate:beta-alanine ligase (AMP-forming), EC 6.3.2.1
   H(+) + diphosphate(3-) + AMP + (R)-pantothenate ⇌ beta-alanine zwitterion + ATP + (R)-pantoate  (intracellular)
   Genes: Bsph_1988 or MetaCyc_GJEL_2023_MONOMER

10. L-aspartate 1-carboxy-lyase (beta-alanine-forming), EC 4.1.1.11, 4.1.1.15
   H(+) + L-aspartate(1-) ⇌ CO(2) + beta-alanine zwitterion  (intracellular)
   Genes: Bsph_1989 or MetaCyc_GJEL_2024_MONOMER

11. Pantothenate amidohydrolase, EC 3.5.1.22
   H2O + (R)-pantothenate ⇌ beta-alanine zwitterion + (R)-pantoate  (intracellular)
   Genes: Bsph_1988

12. N-[(R)-4'-Phosphopantothenoyl]-L-cysteine carboxy-lyase, EC 4.1.1.36
   H(+) + N-[(R)-4-phosphonatopantothenoyl]-L-cysteinate ⇌ CO(2) + D-pantetheine 4'-phosphate  (intracellular)
   Genes: Bsph_1486 or MetaCyc_GJEL_1529_MONOMER

13. ATP:pantothenate 4'-phosphotransferase, EC 2.7.1.33, 2.7.1.34
   H(+) + D-pantetheine 4'-phosphate + ADP ⇌ pantetheine + ATP  (intracellular)
   Genes: Bsph_0090 or Bsph_2165

14. ATP:pantetheine-4'-phosphate adenylyltransferase, EC 2.7.7.3
   H(+) + ATP + D-pantetheine 4'-phosphate ⇌ diphosphate(3-) + 3'-dephospho-CoA(2-)  (intracellular)
   Genes: Bsph_1414 or MetaCyc_GJEL_1459_MONOMER

15. ATP:dephospho-CoA 3'-phosphotransferase, EC 2.7.1.24
   H(+) + CoA + ADP ⇌ ATP + 3'-dephospho-CoA(2-)  (intracellular)
   Genes: Bsph_4109 or MetaCyc_GJEL_4082_MONOMER

16. Dephospho-CoA nucleotidohydrolase, EC 3.6.1.9
   H2O + 3'-dephospho-CoA(2-) ⇌ 2 H(+) + AMP + D-pantetheine 4'-phosphate  (intracellular)
   Genes: Bsph_1414

17. [Acyl-carrier-protein] 4'-pantetheine-phosphohydrolase, EC 3.1.4.14
   H2O + holo-[acyl-carrier protein] ⇌ apo-[acyl-carrier protein] + D-pantetheine 4'-phosphate  (intracellular)

18. CoA:apo-[acyl-carrier-protein] pantetheinephosphotransferase, EC 2.7.8.-, 2.7.8.7
   CoA + apo-[acyl-carrier protein] ⇌ adenosine 3',5'-bisphosphate + holo-[acyl-carrier protein]  (intracellular)
   Genes: Bsph_4305 or Bsph_3307 or MetaCyc_GJEL_3296_MONOMER or MetaCyc_GJEL_4304_MONOMER

19. (R)-4'-Phosphopantothenate:L-cysteine ligase, EC 6.3.2.5
   H(+) + diphosphate(3-) + AMP + N-[(R)-4-phosphonatopantothenoyl]-L-cysteinate ⇌ ATP + (R)-4'-phosphopantothenate + L-cysteine zwitterion  (intracellular)
   Genes: Bsph_1486

20. (R)-4'-Phosphopantothenate:L-cysteine ligase, EC 6.3.2.5
   (R)-4'-phosphopantothenate + L-cysteine zwitterion + CTP(3-) ⇌ H(+) + diphosphate(3-) + CMP + N-[(R)-4-phosphonatopantothenoyl]-L-cysteinate  (intracellular)
   Genes: Bsph_1486 or MetaCyc_GJEL_1529_MONOMER

21. ATP:pantothenate 4'-phosphotransferase, EC 2.7.1.33
   H(+) + N-[(R)-4-phosphonatopantothenoyl]-L-cysteinate + ADP ⇌ ATP + N-[(R)-pantothenoyl]-L-cysteinate  (intracellular)
   Genes: Bsph_0090 or Bsph_2165

22. ATP:pantothenate 4'-phosphotransferase, EC 2.7.1.33
   H(+) + (R)-4'-phosphopantothenate + ADP ⇌ ATP + (R)-pantothenate  (intracellular)
   Genes: Bsph_0090 or Bsph_2165 or MetaCyc_GJEL_101_MONOMER or MetaCyc_GJEL_2192_MONOMER

23. 5,6-Dihydrouracil:NAD+ oxidoreductase, EC 1.3.1.1
   H(+) + NADH(2-) + uracil ⇌ 5,6-dihydrouracil + NAD(+)  (intracellular)
   Genes: MetaCyc_GJEL_2043_MONOMER

24. L-Valine:2-oxoglutarate aminotransferase, EC 2.6.1.42, 2.6.1.6
   3-methyl-2-oxobutanoate + L-glutamate ⇌ L-valine zwitterion + 2-oxoglutarate  (intracellular)
   Genes: Bsph_3496

Subsystem: Pantothenate and CoA biosynthesis